One subsystem of 28152.31 (emmamglass/ProbioticsAndWomensHealth), a genome-scale metabolic model of Yersinia kristensenii: 9 reactions and 20 genes.
The model file names no subsystems; reactions are grouped by the subsystem or pathway that their identifiers have in BiGG, VMH, KEGG or MetaCyc, so a group may be only a fragment of its pathway.
Gene identifiers with a prefix, such as yfr:AW19_3776, appear to be sequence matches in KEGG and can belong to other species.

- 3-phosphoadenylylsulfate + H2O → APS + Phosphate in the cytosol. 3'-Phospho-5'-Adenylyl Sulfate 3'-Phosphohydrolase (EC 3.1.3.7), encoded by yfr:AW19_3776.
- Methyl sulfide + H2O + mql7 ⇌ DMSO + Menaquinol in the cytosol. dimethyl sulfide:menaquinone oxidoreductase (EC 1.8.5.3), encoded by yfr:AW19_29 or csz:CSSP291_08520 or yfr:AW19_405 or yfr:AW19_407 or yfr:AW19_27 or yfr:AW19_406 or yfr:AW19_28.
- Alkanesulfonate + FMNH2 + O2 ⇌ FMN + H2O + Sulfite + RCHO in the cytosol. alkanesulfonate, reduced-FMN:oxygen oxidoreductase (EC 1.14.14.5), encoded by pam:PANA_1376 or arh:AHiyo8_35660.
- HCN + H2S2O3 ⇌ Thiocyanate + H+ + Sulfite in the cytosol. thiosulfate:cyanide sulfurtranserase (EC 2.8.1.1), encoded by yfr:AW19_589 or opo:DSM2777_04640 or yfr:AW19_3453 or frc:KX01_414.
- 6 H+ + Sulfite + 6 Reducedferredoxin ⇌ 3 H2O + H2S + 6 Oxidizedferredoxin in the cytosol. Sulfite Reductase (Ferredoxin) (EC 1.8.7.1), encoded by ppn:Palpr_1617.
- 2 Cytochrome c3+ + H2S ⇌ H+ + S + 2 Cytochrome c2+ in the cytosol. hydrogen-sulfide:flavocytochrome c oxidoreductase (EC 1.8.2.3), encoded by tao:THIAE_02815 or sdr:SCD_n00381.
- H2O + O2 + Sulfite → H2O2 + Sulfate + H+ in the cytosol. Sulfite oxidase (EC 1.8.3.1), encoded by strf:ASR50_02595.
- 3-phosphoadenylylsulfate + trdrd ⇌ Adenosine 3-5-bisphosphate + H+ + Sulfite + trdox in the cytosol. Phosphoadenylyl-Sulfate Reductase (Thioredoxin) (EC 1.8.4.8), encoded by yfr:AW19_4093.
- Decylubiquinone + 2 H2S2O3 ⇌ Decylubiquinol + Tetrathionate in the cytosol. thiosulfate:6-decylubiquinone oxidoreductase (EC 1.8.5.2), encoded by clg:Calag_1231.

Genes: yfr:AW19_3776, tao:THIAE_02815, sdr:SCD_n00381, yfr:AW19_29, csz:CSSP291_08520, yfr:AW19_405, yfr:AW19_407, yfr:AW19_27, yfr:AW19_406, yfr:AW19_28, pam:PANA_1376, arh:AHiyo8_35660, yfr:AW19_589, opo:DSM2777_04640, yfr:AW19_3453, frc:KX01_414, ppn:Palpr_1617, strf:ASR50_02595, clg:Calag_1231, yfr:AW19_4093

Subsystem: Sulfur metabolism